Primary bile acid biosynthesis in Gardnerella vaginalis
Subsystem of 2702.329 (emmamglass/bacterialvaginosis_interactions), a genome-scale metabolic model of Gardnerella vaginalis. It holds 4 reactions and 1 gene.
The model file names no subsystems; reactions are grouped by the subsystem or pathway that their identifiers have in BiGG, VMH, KEGG or MetaCyc, so a group may be only a fragment of its pathway.
Gene identifiers with a prefix, such as metg:HT051_02635, appear to be sequence matches in KEGG and can belong to other species.

1. Glycochenodeoxycholate amidohydrolase, EC 3.5.1.24
   Glycochenodeoxycholate + H2O ⇌ Chenodiol + Glycine  (cytosol)
   Genes: metg:HT051_02635

2. Glycocholate amidohydrolase, EC 3.5.1.24
   Glycocholate + H2O ⇌ Cholate + Glycine  (cytosol)
   Genes: metg:HT051_02635

3. Taurocholate amidohydrolase, EC 3.5.1.24
   Taurocholate + H2O ⇌ Taurine + Cholate  (cytosol)
   Genes: metg:HT051_02635

4. chenodeoxycholoyltaurine amidohydrolase, EC 3.5.1.24, 3.5.1.74
   Taurochenodeoxycholate + H2O ⇌ Taurine + Chenodiol  (cytosol)
   Genes: metg:HT051_02635